Organism: Homo sapiens

Associated metabolites
PA(20:5(5Z,8Z,10E,14Z,17Z)-OH(12)/20:2(11Z,14Z)); PA(20:5(5Z,8Z,10E,14Z,17Z)-OH(12)/20:3(5Z,8Z,11Z)); PA(20:5(5Z,8Z,10E,14Z,17Z)-OH(12)/20:3(8Z,11Z,14Z)); PA(20:5(5Z,8Z,10E,14Z,17Z)-OH(12)/20:4(5Z,8Z,11Z,14Z)); PA(20:5(5Z,8Z,10E,14Z,17Z)-OH(12)/20:4(8Z,11Z,14Z,17Z)); PA(20:5(5Z,8Z,10E,14Z,17Z)-OH(12)/20:5(5Z,8Z,11Z,14Z,17Z)); PA(20:5(5Z,8Z,10E,14Z,17Z)-OH(12)/21:0); PA(20:5(5Z,8Z,10E,14Z,17Z)-OH(12)/22:0); PA(20:5(5Z,8Z,10E,14Z,17Z)-OH(12)/22:1(13Z)); PA(20:5(5Z,8Z,10E,14Z,17Z)-OH(12)/22:2(13Z,16Z)); PA(20:5(5Z,8Z,10E,14Z,17Z)-OH(12)/22:4(7Z,10Z,13Z,16Z)); PA(20:5(5Z,8Z,10E,14Z,17Z)-OH(12)/22:5(4Z,7Z,10Z,13Z,16Z)); PA(20:5(5Z,8Z,10E,14Z,17Z)-OH(12)/22:5(7Z,10Z,13Z,16Z,19Z)); PA(20:5(5Z,8Z,10E,14Z,17Z)-OH(12)/22:6(4Z,7Z,10Z,13Z,16Z,19Z)); PA(20:5(5Z,8Z,10E,14Z,17Z)-OH(12)/24:0); PA(20:5(5Z,8Z,10E,14Z,17Z)-OH(12)/24:1(15Z)); PA(20:5(5Z,8Z,10E,14Z,17Z)-OH(12)/2:0); PA(20:5(5Z,8Z,10E,14Z,17Z)-OH(12)/8:0); PA(20:5(5Z,8Z,10E,14Z,17Z)-OH(12)/a-13:0); PA(20:5(5Z,8Z,10E,14Z,17Z)-OH(12)/a-15:0); PA(20:5(5Z,8Z,10E,14Z,17Z)-OH(12)/a-17:0); PA(20:5(5Z,8Z,10E,14Z,17Z)-OH(12)/a-21:0); PA(20:5(5Z,8Z,10E,14Z,17Z)-OH(12)/a-25:0); PA(20:5(5Z,8Z,10E,14Z,17Z)-OH(12)/i-12:0); PA(20:5(5Z,8Z,10E,14Z,17Z)-OH(12)/i-13:0); PA(20:5(5Z,8Z,10E,14Z,17Z)-OH(12)/i-14:0); PA(20:5(5Z,8Z,10E,14Z,17Z)-OH(12)/i-15:0); PA(20:5(5Z,8Z,10E,14Z,17Z)-OH(12)/i-16:0); PA(20:5(5Z,8Z,10E,14Z,17Z)-OH(12)/i-17:0); PA(20:5(5Z,8Z,10E,14Z,17Z)-OH(12)/i-18:0); PA(20:5(5Z,8Z,10E,14Z,17Z)-OH(12)/i-19:0); PA(20:5(5Z,8Z,10E,14Z,17Z)-OH(12)/i-20:0); PA(20:5(5Z,8Z,10E,14Z,17Z)-OH(12)/i-21:0); PA(20:5(5Z,8Z,10E,14Z,17Z)-OH(12)/i-22:0); PA(20:5(5Z,8Z,10E,14Z,17Z)-OH(12)/i-24:0); PA(20:5(5Z,8Z,10E,14Z,17Z)-OH(12)/P-16:0); PA(20:5(5Z,8Z,11Z,14Z,16E)-OH(18)/10:0); PA(20:5(5Z,8Z,11Z,14Z,16E)-OH(18)/12:0); PA(20:5(5Z,8Z,11Z,14Z,16E)-OH(18)/13:0); PA(20:5(5Z,8Z,11Z,14Z,16E)-OH(18)/14:0); PA(20:5(5Z,8Z,11Z,14Z,16E)-OH(18)/14:1(9Z)); PA(20:5(5Z,8Z,11Z,14Z,16E)-OH(18)/15:0); PA(20:5(5Z,8Z,11Z,14Z,16E)-OH(18)/16:0); PA(20:5(5Z,8Z,11Z,14Z,16E)-OH(18)/16:1(9Z)); PA(20:5(5Z,8Z,11Z,14Z,16E)-OH(18)/17:0); PA(20:5(5Z,8Z,11Z,14Z,16E)-OH(18)/18:0); PA(20:5(5Z,8Z,11Z,14Z,16E)-OH(18)/18:1(11Z)); PA(20:5(5Z,8Z,11Z,14Z,16E)-OH(18)/18:1(9Z)); PA(20:5(5Z,8Z,11Z,14Z,16E)-OH(18)/18:2(9Z,11Z)); PA(20:5(5Z,8Z,11Z,14Z,16E)-OH(18)/18:2(9Z,12Z)); PA(20:5(5Z,8Z,11Z,14Z,16E)-OH(18)/18:3(6Z,9Z,12Z)); PA(20:5(5Z,8Z,11Z,14Z,16E)-OH(18)/18:3(9Z,12Z,15Z)); PA(20:5(5Z,8Z,11Z,14Z,16E)-OH(18)/18:4(6Z,9Z,12Z,15Z)); PA(20:5(5Z,8Z,11Z,14Z,16E)-OH(18)/19:0); PA(20:5(5Z,8Z,11Z,14Z,16E)-OH(18)/19:2(10Z,13Z)); PA(20:5(5Z,8Z,11Z,14Z,16E)-OH(18)/20:0); PA(20:5(5Z,8Z,11Z,14Z,16E)-OH(18)/20:1(11Z)); PA(20:5(5Z,8Z,11Z,14Z,16E)-OH(18)/20:2(11Z,14Z)); PA(20:5(5Z,8Z,11Z,14Z,16E)-OH(18)/20:3(5Z,8Z,11Z)); PA(20:5(5Z,8Z,11Z,14Z,16E)-OH(18)/20:3(8Z,11Z,14Z)); PA(20:5(5Z,8Z,11Z,14Z,16E)-OH(18)/20:4(5Z,8Z,11Z,14Z)); PA(20:5(5Z,8Z,11Z,14Z,16E)-OH(18)/20:4(8Z,11Z,14Z,17Z)); PA(20:5(5Z,8Z,11Z,14Z,16E)-OH(18)/20:5(5Z,8Z,11Z,14Z,17Z)); PA(20:5(5Z,8Z,11Z,14Z,16E)-OH(18)/21:0); PA(20:5(5Z,8Z,11Z,14Z,16E)-OH(18)/22:0); PA(20:5(5Z,8Z,11Z,14Z,16E)-OH(18)/22:1(13Z)); PA(20:5(5Z,8Z,11Z,14Z,16E)-OH(18)/22:2(13Z,16Z)); PA(20:5(5Z,8Z,11Z,14Z,16E)-OH(18)/22:4(7Z,10Z,13Z,16Z)); PA(20:5(5Z,8Z,11Z,14Z,16E)-OH(18)/22:5(4Z,7Z,10Z,13Z,16Z)); PA(20:5(5Z,8Z,11Z,14Z,16E)-OH(18)/22:5(7Z,10Z,13Z,16Z,19Z)); PA(20:5(5Z,8Z,11Z,14Z,16E)-OH(18)/22:6(4Z,7Z,10Z,13Z,16Z,19Z)); PA(20:5(5Z,8Z,11Z,14Z,16E)-OH(18)/24:0); PA(20:5(5Z,8Z,11Z,14Z,16E)-OH(18)/24:1(15Z)); PA(20:5(5Z,8Z,11Z,14Z,16E)-OH(18)/2:0); PA(20:5(5Z,8Z,11Z,14Z,16E)-OH(18)/8:0); PA(20:5(5Z,8Z,11Z,14Z,16E)-OH(18)/a-13:0); PA(20:5(5Z,8Z,11Z,14Z,16E)-OH(18)/a-15:0); PA(20:5(5Z,8Z,11Z,14Z,16E)-OH(18)/a-17:0); PA(20:5(5Z,8Z,11Z,14Z,16E)-OH(18)/a-21:0); PA(20:5(5Z,8Z,11Z,14Z,16E)-OH(18)/a-25:0); PA(20:5(5Z,8Z,11Z,14Z,16E)-OH(18)/i-12:0); PA(20:5(5Z,8Z,11Z,14Z,16E)-OH(18)/i-13:0); PA(20:5(5Z,8Z,11Z,14Z,16E)-OH(18)/i-14:0); PA(20:5(5Z,8Z,11Z,14Z,16E)-OH(18)/i-15:0); PA(20:5(5Z,8Z,11Z,14Z,16E)-OH(18)/i-16:0); PA(20:5(5Z,8Z,11Z,14Z,16E)-OH(18)/i-17:0); PA(20:5(5Z,8Z,11Z,14Z,16E)-OH(18)/i-18:0); PA(20:5(5Z,8Z,11Z,14Z,16E)-OH(18)/i-19:0); PA(20:5(5Z,8Z,11Z,14Z,16E)-OH(18)/i-20:0); PA(20:5(5Z,8Z,11Z,14Z,16E)-OH(18)/i-21:0); PA(20:5(5Z,8Z,11Z,14Z,16E)-OH(18)/i-22:0); PA(20:5(5Z,8Z,11Z,14Z,16E)-OH(18)/i-24:0); PA(20:5(5Z,8Z,11Z,14Z,16E)-OH(18)/P-16:0); PA(20:5(5Z,8Z,11Z,14Z,16E)-OH(18R)/10:0); PA(20:5(5Z,8Z,11Z,14Z,16E)-OH(18R)/12:0); PA(20:5(5Z,8Z,11Z,14Z,16E)-OH(18R)/13:0); PA(20:5(5Z,8Z,11Z,14Z,16E)-OH(18R)/14:0); PA(20:5(5Z,8Z,11Z,14Z,16E)-OH(18R)/14:1(9Z)); PA(20:5(5Z,8Z,11Z,14Z,16E)-OH(18R)/15:0); PA(20:5(5Z,8Z,11Z,14Z,16E)-OH(18R)/16:0); PA(20:5(5Z,8Z,11Z,14Z,16E)-OH(18R)/16:1(9Z)); PA(20:5(5Z,8Z,11Z,14Z,16E)-OH(18R)/17:0); PA(20:5(5Z,8Z,11Z,14Z,16E)-OH(18R)/18:0); PA(20:5(5Z,8Z,11Z,14Z,16E)-OH(18R)/18:1(11Z)); PA(20:5(5Z,8Z,11Z,14Z,16E)-OH(18R)/18:1(9Z)); PA(20:5(5Z,8Z,11Z,14Z,16E)-OH(18R)/18:2(9Z,11Z)); PA(20:5(5Z,8Z,11Z,14Z,16E)-OH(18R)/18:2(9Z,12Z)); PA(20:5(5Z,8Z,11Z,14Z,16E)-OH(18R)/18:3(6Z,9Z,12Z)); PA(20:5(5Z,8Z,11Z,14Z,16E)-OH(18R)/18:3(9Z,12Z,15Z)); PA(20:5(5Z,8Z,11Z,14Z,16E)-OH(18R)/18:4(6Z,9Z,12Z,15Z)); PA(20:5(5Z,8Z,11Z,14Z,16E)-OH(18R)/19:0); PA(20:5(5Z,8Z,11Z,14Z,16E)-OH(18R)/19:2(10Z,13Z)); PA(20:5(5Z,8Z,11Z,14Z,16E)-OH(18R)/20:0); PA(20:5(5Z,8Z,11Z,14Z,16E)-OH(18R)/20:1(11Z)); PA(20:5(5Z,8Z,11Z,14Z,16E)-OH(18R)/20:2(11Z,14Z)); PA(20:5(5Z,8Z,11Z,14Z,16E)-OH(18R)/20:3(5Z,8Z,11Z)); PA(20:5(5Z,8Z,11Z,14Z,16E)-OH(18R)/20:3(8Z,11Z,14Z)); PA(20:5(5Z,8Z,11Z,14Z,16E)-OH(18R)/20:4(5Z,8Z,11Z,14Z)); PA(20:5(5Z,8Z,11Z,14Z,16E)-OH(18R)/20:4(8Z,11Z,14Z,17Z)); PA(20:5(5Z,8Z,11Z,14Z,16E)-OH(18R)/20:5(5Z,8Z,11Z,14Z,17Z)); PA(20:5(5Z,8Z,11Z,14Z,16E)-OH(18R)/21:0); PA(20:5(5Z,8Z,11Z,14Z,16E)-OH(18R)/22:0); PA(20:5(5Z,8Z,11Z,14Z,16E)-OH(18R)/22:1(13Z)); PA(20:5(5Z,8Z,11Z,14Z,16E)-OH(18R)/22:2(13Z,16Z)); PA(20:5(5Z,8Z,11Z,14Z,16E)-OH(18R)/22:4(7Z,10Z,13Z,16Z)); PA(20:5(5Z,8Z,11Z,14Z,16E)-OH(18R)/22:5(4Z,7Z,10Z,13Z,16Z)); PA(20:5(5Z,8Z,11Z,14Z,16E)-OH(18R)/22:5(7Z,10Z,13Z,16Z,19Z)); PA(20:5(5Z,8Z,11Z,14Z,16E)-OH(18R)/22:6(4Z,7Z,10Z,13Z,16Z,19Z)); PA(20:5(5Z,8Z,11Z,14Z,16E)-OH(18R)/24:0); PA(20:5(5Z,8Z,11Z,14Z,16E)-OH(18R)/24:1(15Z)); PA(20:5(5Z,8Z,11Z,14Z,16E)-OH(18R)/2:0); PA(20:5(5Z,8Z,11Z,14Z,16E)-OH(18R)/8:0); PA(20:5(5Z,8Z,11Z,14Z,16E)-OH(18R)/a-13:0); PA(20:5(5Z,8Z,11Z,14Z,16E)-OH(18R)/a-15:0); PA(20:5(5Z,8Z,11Z,14Z,16E)-OH(18R)/a-17:0); PA(20:5(5Z,8Z,11Z,14Z,16E)-OH(18R)/a-21:0); PA(20:5(5Z,8Z,11Z,14Z,16E)-OH(18R)/a-25:0); PA(20:5(5Z,8Z,11Z,14Z,16E)-OH(18R)/i-12:0); PA(20:5(5Z,8Z,11Z,14Z,16E)-OH(18R)/i-13:0); PA(20:5(5Z,8Z,11Z,14Z,16E)-OH(18R)/i-14:0); PA(20:5(5Z,8Z,11Z,14Z,16E)-OH(18R)/i-15:0); PA(20:5(5Z,8Z,11Z,14Z,16E)-OH(18R)/i-16:0); PA(20:5(5Z,8Z,11Z,14Z,16E)-OH(18R)/i-17:0); PA(20:5(5Z,8Z,11Z,14Z,16E)-OH(18R)/i-18:0); PA(20:5(5Z,8Z,11Z,14Z,16E)-OH(18R)/i-19:0); PA(20:5(5Z,8Z,11Z,14Z,16E)-OH(18R)/i-20:0); PA(20:5(5Z,8Z,11Z,14Z,16E)-OH(18R)/i-21:0); PA(20:5(5Z,8Z,11Z,14Z,16E)-OH(18R)/i-22:0); PA(20:5(5Z,8Z,11Z,14Z,16E)-OH(18R)/i-24:0); PA(20:5(5Z,8Z,11Z,14Z,16E)-OH(18R)/P-16:0); PA(20:5(5Z,8Z,11Z,14Z,17Z)/14:0); PA(20:5(5Z,8Z,11Z,14Z,17Z)/14:1(9Z)); PA(20:5(5Z,8Z,11Z,14Z,17Z)/15:0); PA(20:5(5Z,8Z,11Z,14Z,17Z)/16:0); PA(20:5(5Z,8Z,11Z,14Z,17Z)/16:1(9Z)); PA(20:5(5Z,8Z,11Z,14Z,17Z)/18:0); PA(20:5(5Z,8Z,11Z,14Z,17Z)/18:1(11Z)); PA(20:5(5Z,8Z,11Z,14Z,17Z)/18:1(12Z)-2OH(9,10)); PA(20:5(5Z,8Z,11Z,14Z,17Z)/18:1(12Z)-O(9S,10R)); PA(20:5(5Z,8Z,11Z,14Z,17Z)/18:1(9Z)); PA(20:5(5Z,8Z,11Z,14Z,17Z)/18:1(9Z)-O(12,13)); PA(20:5(5Z,8Z,11Z,14Z,17Z)/18:2(10E,12Z)+=O(9)); PA(20:5(5Z,8Z,11Z,14Z,17Z)/18:2(9Z,11E)+=O(13)); PA(20:5(5Z,8Z,11Z,14Z,17Z)/18:2(9Z,12Z)); PA(20:5(5Z,8Z,11Z,14Z,17Z)/18:3(10,12,15)-OH(9)); PA(20:5(5Z,8Z,11Z,14Z,17Z)/18:3(6Z,9Z,12Z)); PA(20:5(5Z,8Z,11Z,14Z,17Z)/18:3(9,11,15)-OH(13)); PA(20:5(5Z,8Z,11Z,14Z,17Z)/18:3(9Z,12Z,15Z)); PA(20:5(5Z,8Z,11Z,14Z,17Z)/18:4(6Z,9Z,12Z,15Z)); PA(20:5(5Z,8Z,11Z,14Z,17Z)/20:0); PA(20:5(5Z,8Z,11Z,14Z,17Z)/20:1(11Z)); PA(20:5(5Z,8Z,11Z,14Z,17Z)/20:2(11Z,14Z)); PA(20:5(5Z,8Z,11Z,14Z,17Z)/20:3(5Z,11Z,14Z)-O(8,9)); PA(20:5(5Z,8Z,11Z,14Z,17Z)/20:3(5Z,8Z,11Z)); PA(20:5(5Z,8Z,11Z,14Z,17Z)/20:3(5Z,8Z,11Z)-O(14R,15S)); PA(20:5(5Z,8Z,11Z,14Z,17Z)/20:3(5Z,8Z,14Z)-O(11S,12R)); PA(20:5(5Z,8Z,11Z,14Z,17Z)/20:3(6,8,11)-OH(5)); PA(20:5(5Z,8Z,11Z,14Z,17Z)/20:3(8Z,11Z,14Z)); PA(20:5(5Z,8Z,11Z,14Z,17Z)/20:3(8Z,11Z,14Z)-2OH(5,6)); PA(20:5(5Z,8Z,11Z,14Z,17Z)/20:3(8Z,11Z,14Z)-O(5,6)); PA(20:5(5Z,8Z,11Z,14Z,17Z)/20:4(5E,8Z,12Z,14Z)-OH(11R)); PA(20:5(5Z,8Z,11Z,14Z,17Z)/20:4(5Z,7E,11Z,14Z)-OH(9)); PA(20:5(5Z,8Z,11Z,14Z,17Z)/20:4(5Z,8Z,10E,14Z)-OH(12S)); PA(20:5(5Z,8Z,11Z,14Z,17Z)/20:4(5Z,8Z,11Z,13E)+=O(15)); PA(20:5(5Z,8Z,11Z,14Z,17Z)/20:4(5Z,8Z,11Z,13E)-OH(15S)); PA(20:5(5Z,8Z,11Z,14Z,17Z)/20:4(5Z,8Z,11Z,14Z)); PA(20:5(5Z,8Z,11Z,14Z,17Z)/20:4(5Z,8Z,11Z,14Z)-OH(16R)); PA(20:5(5Z,8Z,11Z,14Z,17Z)/20:4(5Z,8Z,11Z,14Z)-OH(17)); PA(20:5(5Z,8Z,11Z,14Z,17Z)/20:4(5Z,8Z,11Z,14Z)-OH(18R)); PA(20:5(5Z,8Z,11Z,14Z,17Z)/20:4(5Z,8Z,11Z,14Z)-OH(19S)); PA(20:5(5Z,8Z,11Z,14Z,17Z)/20:4(5Z,8Z,11Z,14Z)-OH(20)); PA(20:5(5Z,8Z,11Z,14Z,17Z)/20:4(6E,8Z,11Z,13E)-2OH(5S,15S)); PA(20:5(5Z,8Z,11Z,14Z,17Z)/20:4(6E,8Z,11Z,14Z)+=O(5)); PA(20:5(5Z,8Z,11Z,14Z,17Z)/20:4(6E,8Z,11Z,14Z)-OH(5S)); PA(20:5(5Z,8Z,11Z,14Z,17Z)/20:4(6Z,8E,10E,14Z)-2OH(5S,12R)); PA(20:5(5Z,8Z,11Z,14Z,17Z)/20:4(7E,9E,11Z,13E)-3OH(5S,6R,15S)); PA(20:5(5Z,8Z,11Z,14Z,17Z)/20:4(8Z,11Z,14Z,17Z)); PA(20:5(5Z,8Z,11Z,14Z,17Z)/20:4(8Z,11Z,14Z,17Z)-2OH(5S,6R)); PA(20:5(5Z,8Z,11Z,14Z,17Z)/20:5(5Z,8Z,10E,14Z,17Z)-OH(12)); PA(20:5(5Z,8Z,11Z,14Z,17Z)/20:5(5Z,8Z,11Z,14Z,16E)-OH(18)); PA(20:5(5Z,8Z,11Z,14Z,17Z)/20:5(5Z,8Z,11Z,14Z,16E)-OH(18R)); PA(20:5(5Z,8Z,11Z,14Z,17Z)/20:5(5Z,8Z,11Z,14Z,17Z)); PA(20:5(5Z,8Z,11Z,14Z,17Z)/20:5(6E,8Z,11Z,14Z,17Z)-OH(5)); PA(20:5(5Z,8Z,11Z,14Z,17Z)/20:5(7Z,9Z,11E,13E,17Z)-3OH(5,6,15)); PA(20:5(5Z,8Z,11Z,14Z,17Z)/22:0); PA(20:5(5Z,8Z,11Z,14Z,17Z)/22:1(13Z)); PA(20:5(5Z,8Z,11Z,14Z,17Z)/22:2(13Z,16Z)); PA(20:5(5Z,8Z,11Z,14Z,17Z)/22:4(7Z,10Z,13Z,16Z)); PA(20:5(5Z,8Z,11Z,14Z,17Z)/22:5(4Z,7Z,10Z,13Z,16Z)); PA(20:5(5Z,8Z,11Z,14Z,17Z)/22:5(4Z,7Z,10Z,13Z,19Z)-O(16,17)); PA(20:5(5Z,8Z,11Z,14Z,17Z)/22:5(7Z,10Z,13Z,16Z,19Z)); PA(20:5(5Z,8Z,11Z,14Z,17Z)/22:6(4Z,7Z,10Z,12E,16Z,19Z)-OH(14)); PA(20:5(5Z,8Z,11Z,14Z,17Z)/22:6(4Z,7Z,10Z,13E,15E,19Z)-OH(17)); PA(20:5(5Z,8Z,11Z,14Z,17Z)/22:6(4Z,7Z,10Z,13Z,16Z,19Z)); PA(20:5(5Z,8Z,11Z,14Z,17Z)/22:6(4Z,7Z,11E,13Z,15E,19Z)-2OH(10S,17)); PA(20:5(5Z,8Z,11Z,14Z,17Z)/22:6(4Z,8Z,10Z,13Z,16Z,19Z)-OH(7)); PA(20:5(5Z,8Z,11Z,14Z,17Z)/22:6(5Z,7Z,10Z,13Z,16Z,19Z)-OH(4)); PA(20:5(5Z,8Z,11Z,14Z,17Z)/22:6(5Z,8E,10Z,13Z,15E,19Z)-2OH(7S, 17S)); PA(20:5(5Z,8Z,11Z,14Z,17Z)/24:0); PA(20:5(5Z,8Z,11Z,14Z,17Z)/24:1(15Z)); PA(20:5(5Z,8Z,11Z,14Z,17Z)/5-iso PGF2VI); PA(20:5(5Z,8Z,11Z,14Z,17Z)/6 keto-PGF1alpha); PA(20:5(5Z,8Z,11Z,14Z,17Z)/LTE4); PA(20:5(5Z,8Z,11Z,14Z,17Z)/PGD1); PA(20:5(5Z,8Z,11Z,14Z,17Z)/PGD2); PA(20:5(5Z,8Z,11Z,14Z,17Z)/PGE1); PA(20:5(5Z,8Z,11Z,14Z,17Z)/PGE2); PA(20:5(5Z,8Z,11Z,14Z,17Z)/PGF1alpha); PA(20:5(5Z,8Z,11Z,14Z,17Z)/PGF2alpha); PA(20:5(5Z,8Z,11Z,14Z,17Z)/PGJ2); PA(20:5(5Z,8Z,11Z,14Z,17Z)/TXB2); PA(20:5(6E,8Z,11Z,14Z,17Z)-OH(5)/10:0); PA(20:5(6E,8Z,11Z,14Z,17Z)-OH(5)/12:0); PA(20:5(6E,8Z,11Z,14Z,17Z)-OH(5)/13:0); PA(20:5(6E,8Z,11Z,14Z,17Z)-OH(5)/14:0); PA(20:5(6E,8Z,11Z,14Z,17Z)-OH(5)/14:1(9Z)); PA(20:5(6E,8Z,11Z,14Z,17Z)-OH(5)/15:0); PA(20:5(6E,8Z,11Z,14Z,17Z)-OH(5)/16:0); PA(20:5(6E,8Z,11Z,14Z,17Z)-OH(5)/16:1(9Z)); PA(20:5(6E,8Z,11Z,14Z,17Z)-OH(5)/17:0); PA(20:5(6E,8Z,11Z,14Z,17Z)-OH(5)/18:0); PA(20:5(6E,8Z,11Z,14Z,17Z)-OH(5)/18:1(11Z)); PA(20:5(6E,8Z,11Z,14Z,17Z)-OH(5)/18:1(9Z)); PA(20:5(6E,8Z,11Z,14Z,17Z)-OH(5)/18:2(9Z,11Z)); PA(20:5(6E,8Z,11Z,14Z,17Z)-OH(5)/18:2(9Z,12Z)); PA(20:5(6E,8Z,11Z,14Z,17Z)-OH(5)/18:3(6Z,9Z,12Z)); PA(20:5(6E,8Z,11Z,14Z,17Z)-OH(5)/18:3(9Z,12Z,15Z)); PA(20:5(6E,8Z,11Z,14Z,17Z)-OH(5)/18:4(6Z,9Z,12Z,15Z)); PA(20:5(6E,8Z,11Z,14Z,17Z)-OH(5)/19:0); PA(20:5(6E,8Z,11Z,14Z,17Z)-OH(5)/19:2(10Z,13Z)); PA(20:5(6E,8Z,11Z,14Z,17Z)-OH(5)/20:0); PA(20:5(6E,8Z,11Z,14Z,17Z)-OH(5)/20:1(11Z)); PA(20:5(6E,8Z,11Z,14Z,17Z)-OH(5)/20:2(11Z,14Z)); PA(20:5(6E,8Z,11Z,14Z,17Z)-OH(5)/20:3(5Z,8Z,11Z)); PA(20:5(6E,8Z,11Z,14Z,17Z)-OH(5)/20:3(8Z,11Z,14Z)); PA(20:5(6E,8Z,11Z,14Z,17Z)-OH(5)/20:4(5Z,8Z,11Z,14Z)); PA(20:5(6E,8Z,11Z,14Z,17Z)-OH(5)/20:4(8Z,11Z,14Z,17Z)); PA(20:5(6E,8Z,11Z,14Z,17Z)-OH(5)/20:5(5Z,8Z,11Z,14Z,17Z)); PA(20:5(6E,8Z,11Z,14Z,17Z)-OH(5)/21:0); PA(20:5(6E,8Z,11Z,14Z,17Z)-OH(5)/22:0); PA(20:5(6E,8Z,11Z,14Z,17Z)-OH(5)/22:1(13Z)); PA(20:5(6E,8Z,11Z,14Z,17Z)-OH(5)/22:2(13Z,16Z)); PA(20:5(6E,8Z,11Z,14Z,17Z)-OH(5)/22:4(7Z,10Z,13Z,16Z)); PA(20:5(6E,8Z,11Z,14Z,17Z)-OH(5)/22:5(4Z,7Z,10Z,13Z,16Z)); PA(20:5(6E,8Z,11Z,14Z,17Z)-OH(5)/22:5(7Z,10Z,13Z,16Z,19Z)); PA(20:5(6E,8Z,11Z,14Z,17Z)-OH(5)/22:6(4Z,7Z,10Z,13Z,16Z,19Z)); PA(20:5(6E,8Z,11Z,14Z,17Z)-OH(5)/24:0); PA(20:5(6E,8Z,11Z,14Z,17Z)-OH(5)/24:1(15Z)); PA(20:5(6E,8Z,11Z,14Z,17Z)-OH(5)/2:0); PA(20:5(6E,8Z,11Z,14Z,17Z)-OH(5)/8:0); PA(20:5(6E,8Z,11Z,14Z,17Z)-OH(5)/a-13:0); PA(20:5(6E,8Z,11Z,14Z,17Z)-OH(5)/a-15:0); PA(20:5(6E,8Z,11Z,14Z,17Z)-OH(5)/a-17:0); PA(20:5(6E,8Z,11Z,14Z,17Z)-OH(5)/a-21:0); PA(20:5(6E,8Z,11Z,14Z,17Z)-OH(5)/a-25:0); PA(20:5(6E,8Z,11Z,14Z,17Z)-OH(5)/i-12:0); PA(20:5(6E,8Z,11Z,14Z,17Z)-OH(5)/i-13:0); PA(20:5(6E,8Z,11Z,14Z,17Z)-OH(5)/i-14:0); PA(20:5(6E,8Z,11Z,14Z,17Z)-OH(5)/i-15:0); PA(20:5(6E,8Z,11Z,14Z,17Z)-OH(5)/i-16:0); PA(20:5(6E,8Z,11Z,14Z,17Z)-OH(5)/i-17:0); PA(20:5(6E,8Z,11Z,14Z,17Z)-OH(5)/i-18:0); PA(20:5(6E,8Z,11Z,14Z,17Z)-OH(5)/i-19:0); PA(20:5(6E,8Z,11Z,14Z,17Z)-OH(5)/i-20:0); PA(20:5(6E,8Z,11Z,14Z,17Z)-OH(5)/i-21:0); PA(20:5(6E,8Z,11Z,14Z,17Z)-OH(5)/i-22:0); PA(20:5(6E,8Z,11Z,14Z,17Z)-OH(5)/i-24:0); PA(20:5(6E,8Z,11Z,14Z,17Z)-OH(5)/P-16:0); PA(20:5(7Z,9Z,11E,13E,17Z)-3OH(5,6,15)/10:0); PA(20:5(7Z,9Z,11E,13E,17Z)-3OH(5,6,15)/12:0); PA(20:5(7Z,9Z,11E,13E,17Z)-3OH(5,6,15)/13:0); PA(20:5(7Z,9Z,11E,13E,17Z)-3OH(5,6,15)/14:0); PA(20:5(7Z,9Z,11E,13E,17Z)-3OH(5,6,15)/14:1(9Z)); PA(20:5(7Z,9Z,11E,13E,17Z)-3OH(5,6,15)/15:0); PA(20:5(7Z,9Z,11E,13E,17Z)-3OH(5,6,15)/16:0); PA(20:5(7Z,9Z,11E,13E,17Z)-3OH(5,6,15)/16:1(9Z)); PA(20:5(7Z,9Z,11E,13E,17Z)-3OH(5,6,15)/17:0); PA(20:5(7Z,9Z,11E,13E,17Z)-3OH(5,6,15)/18:0); PA(20:5(7Z,9Z,11E,13E,17Z)-3OH(5,6,15)/18:1(11Z)); PA(20:5(7Z,9Z,11E,13E,17Z)-3OH(5,6,15)/18:1(9Z)); PA(20:5(7Z,9Z,11E,13E,17Z)-3OH(5,6,15)/18:2(9Z,11Z)); PA(20:5(7Z,9Z,11E,13E,17Z)-3OH(5,6,15)/18:2(9Z,12Z)); PA(20:5(7Z,9Z,11E,13E,17Z)-3OH(5,6,15)/18:3(6Z,9Z,12Z)); PA(20:5(7Z,9Z,11E,13E,17Z)-3OH(5,6,15)/18:3(9Z,12Z,15Z)); PA(20:5(7Z,9Z,11E,13E,17Z)-3OH(5,6,15)/18:4(6Z,9Z,12Z,15Z)); PA(20:5(7Z,9Z,11E,13E,17Z)-3OH(5,6,15)/19:0); PA(20:5(7Z,9Z,11E,13E,17Z)-3OH(5,6,15)/19:2(10Z,13Z)); PA(20:5(7Z,9Z,11E,13E,17Z)-3OH(5,6,15)/20:0); PA(20:5(7Z,9Z,11E,13E,17Z)-3OH(5,6,15)/20:1(11Z)); PA(20:5(7Z,9Z,11E,13E,17Z)-3OH(5,6,15)/20:2(11Z,14Z)); PA(20:5(7Z,9Z,11E,13E,17Z)-3OH(5,6,15)/20:3(5Z,8Z,11Z)); PA(20:5(7Z,9Z,11E,13E,17Z)-3OH(5,6,15)/20:3(8Z,11Z,14Z)); PA(20:5(7Z,9Z,11E,13E,17Z)-3OH(5,6,15)/20:4(5Z,8Z,11Z,14Z)); PA(20:5(7Z,9Z,11E,13E,17Z)-3OH(5,6,15)/20:4(8Z,11Z,14Z,17Z)); PA(20:5(7Z,9Z,11E,13E,17Z)-3OH(5,6,15)/20:5(5Z,8Z,11Z,14Z,17Z)); PA(20:5(7Z,9Z,11E,13E,17Z)-3OH(5,6,15)/21:0); PA(20:5(7Z,9Z,11E,13E,17Z)-3OH(5,6,15)/22:0); PA(20:5(7Z,9Z,11E,13E,17Z)-3OH(5,6,15)/22:1(13Z)); PA(20:5(7Z,9Z,11E,13E,17Z)-3OH(5,6,15)/22:2(13Z,16Z)); PA(20:5(7Z,9Z,11E,13E,17Z)-3OH(5,6,15)/22:4(7Z,10Z,13Z,16Z)); PA(20:5(7Z,9Z,11E,13E,17Z)-3OH(5,6,15)/22:5(4Z,7Z,10Z,13Z,16Z)); PA(20:5(7Z,9Z,11E,13E,17Z)-3OH(5,6,15)/22:5(7Z,10Z,13Z,16Z,19Z)); PA(20:5(7Z,9Z,11E,13E,17Z)-3OH(5,6,15)/22:6(4Z,7Z,10Z,13Z,16Z,19Z)); PA(20:5(7Z,9Z,11E,13E,17Z)-3OH(5,6,15)/24:0); PA(20:5(7Z,9Z,11E,13E,17Z)-3OH(5,6,15)/24:1(15Z)); PA(20:5(7Z,9Z,11E,13E,17Z)-3OH(5,6,15)/2:0); PA(20:5(7Z,9Z,11E,13E,17Z)-3OH(5,6,15)/8:0); PA(20:5(7Z,9Z,11E,13E,17Z)-3OH(5,6,15)/a-13:0); PA(20:5(7Z,9Z,11E,13E,17Z)-3OH(5,6,15)/a-15:0); PA(20:5(7Z,9Z,11E,13E,17Z)-3OH(5,6,15)/a-17:0); PA(20:5(7Z,9Z,11E,13E,17Z)-3OH(5,6,15)/a-21:0); PA(20:5(7Z,9Z,11E,13E,17Z)-3OH(5,6,15)/a-25:0); PA(20:5(7Z,9Z,11E,13E,17Z)-3OH(5,6,15)/i-12:0); PA(20:5(7Z,9Z,11E,13E,17Z)-3OH(5,6,15)/i-13:0); PA(20:5(7Z,9Z,11E,13E,17Z)-3OH(5,6,15)/i-14:0); PA(20:5(7Z,9Z,11E,13E,17Z)-3OH(5,6,15)/i-15:0); PA(20:5(7Z,9Z,11E,13E,17Z)-3OH(5,6,15)/i-16:0); PA(20:5(7Z,9Z,11E,13E,17Z)-3OH(5,6,15)/i-17:0); PA(20:5(7Z,9Z,11E,13E,17Z)-3OH(5,6,15)/i-18:0); PA(20:5(7Z,9Z,11E,13E,17Z)-3OH(5,6,15)/i-19:0); PA(20:5(7Z,9Z,11E,13E,17Z)-3OH(5,6,15)/i-20:0); PA(20:5(7Z,9Z,11E,13E,17Z)-3OH(5,6,15)/i-21:0); PA(20:5(7Z,9Z,11E,13E,17Z)-3OH(5,6,15)/i-22:0); PA(20:5(7Z,9Z,11E,13E,17Z)-3OH(5,6,15)/i-24:0); PA(20:5(7Z,9Z,11E,13E,17Z)-3OH(5,6,15)/P-16:0); PA(21:0/10:0); PA(21:0/12:0); PA(21:0/13:0); PA(21:0/14:0); PA(21:0/15:0); PA(21:0/16:0); PA(21:0/17:0); PA(21:0/18:0); PA(21:0/18:1(12Z)-2OH(9,10)); PA(21:0/18:1(12Z)-O(9S,10R)); PA(21:0/18:1(9Z)-O(12,13)); PA(21:0/18:2(10E,12Z)+=O(9)); PA(21:0/18:2(9Z,11E)+=O(13)); PA(21:0/18:3(10,12,15)-OH(9)); PA(21:0/18:3(9,11,15)-OH(13)); PA(21:0/19:0); PA(21:0/20:0); PA(21:0/20:3(5Z,11Z,14Z)-O(8,9)); PA(21:0/20:3(5Z,8Z,11Z)-O(14R,15S)); PA(21:0/20:3(5Z,8Z,14Z)-O(11S,12R)); PA(21:0/20:3(6,8,11)-OH(5)); PA(21:0/20:3(8Z,11Z,14Z)-2OH(5,6)); PA(21:0/20:3(8Z,11Z,14Z)-O(5,6)); PA(21:0/20:4(5E,8Z,12Z,14Z)-OH(11R)); PA(21:0/20:4(5Z,7E,11Z,14Z)-OH(9)); PA(21:0/20:4(5Z,8Z,10E,14Z)-OH(12S)); PA(21:0/20:4(5Z,8Z,11Z,13E)+=O(15)); PA(21:0/20:4(5Z,8Z,11Z,13E)-OH(15S)); PA(21:0/20:4(5Z,8Z,11Z,14Z)-OH(16R)); PA(21:0/20:4(5Z,8Z,11Z,14Z)-OH(17)); PA(21:0/20:4(5Z,8Z,11Z,14Z)-OH(18R)); PA(21:0/20:4(5Z,8Z,11Z,14Z)-OH(19S)); PA(21:0/20:4(5Z,8Z,11Z,14Z)-OH(20)); PA(21:0/20:4(6E,8Z,11Z,13E)-2OH(5S,15S)); PA(21:0/20:4(6E,8Z,11Z,14Z)+=O(5)); PA(21:0/20:4(6E,8Z,11Z,14Z)-OH(5S)); PA(21:0/20:4(6Z,8E,10E,14Z)-2OH(5S,12R)); PA(21:0/20:4(7E,9E,11Z,13E)-3OH(5S,6R,15S)); PA(21:0/20:4(8Z,11Z,14Z,17Z)-2OH(5S,6R)); PA(21:0/20:5(5Z,8Z,10E,14Z,17Z)-OH(12)); PA(21:0/20:5(5Z,8Z,11Z,14Z,16E)-OH(18)); PA(21:0/20:5(5Z,8Z,11Z,14Z,16E)-OH(18R)); PA(21:0/20:5(6E,8Z,11Z,14Z,17Z)-OH(5)); PA(21:0/20:5(7Z,9Z,11E,13E,17Z)-3OH(5,6,15)); PA(21:0/21:0); PA(21:0/22:0); PA(21:0/22:5(4Z,7Z,10Z,13Z,19Z)-O(16,17)); PA(21:0/22:6(4Z,7Z,10Z,12E,16Z,19Z)-OH(14)); PA(21:0/22:6(4Z,7Z,11E,13Z,15E,19Z)-2OH(10S,17)); PA(21:0/22:6(4Z,8Z,10Z,13Z,16Z,19Z)-OH(7)); PA(21:0/22:6(5Z,7Z,10Z,13Z,16Z,19Z)-OH(4)); PA(21:0/22:6(5Z,8E,10Z,13Z,15E,19Z)-2OH(7S, 17S)); PA(21:0/5-iso PGF2VI); PA(21:0/6 keto-PGF1alpha); PA(21:0/8:0); PA(21:0/a-13:0); PA(21:0/a-15:0); PA(21:0/a-17:0); PA(21:0/a-21:0); PA(21:0/a-25:0); PA(21:0/i-12:0); PA(21:0/i-13:0); PA(21:0/i-14:0); PA(21:0/i-15:0); PA(21:0/i-16:0); PA(21:0/i-17:0); PA(21:0/i-18:0); PA(21:0/i-19:0); PA(21:0/i-20:0); PA(21:0/i-21:0); PA(21:0/i-22:0); PA(21:0/i-24:0); PA(21:0/LTE4); PA(21:0/PGD1); PA(21:0/PGD2); PA(21:0/PGE1); PA(21:0/PGE2); PA(21:0/PGF1alpha); PA(21:0/PGF2alpha); PA(21:0/PGJ2); PA(21:0/TXB2); PA(22:0/10:0); PA(22:0/12:0); PA(22:0/13:0); PA(22:0/14:0); PA(22:0/14:1(9Z)); PA(22:0/15:0); PA(22:0/16:0); PA(22:0/16:1(9Z)); PA(22:0/17:0); PA(22:0/18:0); PA(22:0/18:1(11Z)); PA(22:0/18:1(12Z)-2OH(9,10)); PA(22:0/18:1(12Z)-O(9S,10R)); PA(22:0/18:1(9Z)); PA(22:0/18:1(9Z)-O(12,13)); PA(22:0/18:2(10E,12Z)+=O(9)); PA(22:0/18:2(9Z,11E)+=O(13)); PA(22:0/18:2(9Z,12Z)); PA(22:0/18:3(10,12,15)-OH(9)); PA(22:0/18:3(6Z,9Z,12Z)); PA(22:0/18:3(9,11,15)-OH(13)); PA(22:0/18:3(9Z,12Z,15Z)); PA(22:0/18:4(6Z,9Z,12Z,15Z)); PA(22:0/19:0); PA(22:0/20:0); PA(22:0/20:1(11Z)); PA(22:0/20:2(11Z,14Z)); PA(22:0/20:3(5Z,11Z,14Z)-O(8,9)); PA(22:0/20:3(5Z,8Z,11Z)); PA(22:0/20:3(5Z,8Z,11Z)-O(14R,15S)); PA(22:0/20:3(5Z,8Z,14Z)-O(11S,12R)); PA(22:0/20:3(6,8,11)-OH(5)); PA(22:0/20:3(8Z,11Z,14Z)); PA(22:0/20:3(8Z,11Z,14Z)-2OH(5,6)); PA(22:0/20:3(8Z,11Z,14Z)-O(5,6)); PA(22:0/20:4(5E,8Z,12Z,14Z)-OH(11R)); PA(22:0/20:4(5Z,7E,11Z,14Z)-OH(9)); PA(22:0/20:4(5Z,8Z,10E,14Z)-OH(12S)); PA(22:0/20:4(5Z,8Z,11Z,13E)+=O(15)); PA(22:0/20:4(5Z,8Z,11Z,13E)-OH(15S)); PA(22:0/20:4(5Z,8Z,11Z,14Z)); PA(22:0/20:4(5Z,8Z,11Z,14Z)-OH(16R)); PA(22:0/20:4(5Z,8Z,11Z,14Z)-OH(17)); PA(22:0/20:4(5Z,8Z,11Z,14Z)-OH(18R)); PA(22:0/20:4(5Z,8Z,11Z,14Z)-OH(19S)); PA(22:0/20:4(5Z,8Z,11Z,14Z)-OH(20)); PA(22:0/20:4(6E,8Z,11Z,13E)-2OH(5S,15S)); PA(22:0/20:4(6E,8Z,11Z,14Z)+=O(5)); PA(22:0/20:4(6E,8Z,11Z,14Z)-OH(5S)); PA(22:0/20:4(6Z,8E,10E,14Z)-2OH(5S,12R)); PA(22:0/20:4(7E,9E,11Z,13E)-3OH(5S,6R,15S)); PA(22:0/20:4(8Z,11Z,14Z,17Z)); PA(22:0/20:4(8Z,11Z,14Z,17Z)-2OH(5S,6R)); PA(22:0/20:5(5Z,8Z,10E,14Z,17Z)-OH(12)); PA(22:0/20:5(5Z,8Z,11Z,14Z,16E)-OH(18)); PA(22:0/20:5(5Z,8Z,11Z,14Z,16E)-OH(18R)); PA(22:0/20:5(5Z,8Z,11Z,14Z,17Z)); PA(22:0/20:5(6E,8Z,11Z,14Z,17Z)-OH(5)); PA(22:0/20:5(7Z,9Z,11E,13E,17Z)-3OH(5,6,15)); PA(22:0/21:0); PA(22:0/22:0); PA(22:0/22:1(13Z)); PA(22:0/22:2(13Z,16Z)); PA(22:0/22:4(7Z,10Z,13Z,16Z)); PA(22:0/22:5(4Z,7Z,10Z,13Z,16Z)); PA(22:0/22:5(4Z,7Z,10Z,13Z,19Z)-O(16,17)); PA(22:0/22:5(7Z,10Z,13Z,16Z,19Z)); PA(22:0/22:6(4Z,7Z,10Z,12E,16Z,19Z)-OH(14)); PA(22:0/22:6(4Z,7Z,10Z,13E,15E,19Z)-OH(17)); PA(22:0/22:6(4Z,7Z,10Z,13Z,16Z,19Z)); PA(22:0/22:6(4Z,7Z,11E,13Z,15E,19Z)-2OH(10S,17)); PA(22:0/22:6(4Z,8Z,10Z,13Z,16Z,19Z)-OH(7)); PA(22:0/22:6(5Z,7Z,10Z,13Z,16Z,19Z)-OH(4)); PA(22:0/22:6(5Z,8E,10Z,13Z,15E,19Z)-2OH(7S, 17S)); PA(22:0/24:0); PA(22:0/24:1(15Z)); PA(22:0/5-iso PGF2VI); PA(22:0/6 keto-PGF1alpha); PA(22:0/8:0); PA(22:0/a-13:0); PA(22:0/a-15:0); PA(22:0/a-17:0); PA(22:0/a-21:0); PA(22:0/a-25:0); PA(22:0/i-12:0); PA(22:0/i-13:0); PA(22:0/i-14:0); PA(22:0/i-15:0); PA(22:0/i-16:0); PA(22:0/i-17:0); PA(22:0/i-18:0); PA(22:0/i-19:0); PA(22:0/i-20:0); PA(22:0/i-21:0); PA(22:0/i-22:0); PA(22:0/i-24:0); PA(22:0/LTE4); PA(22:0/PGD1); PA(22:0/PGD2); PA(22:0/PGE1); PA(22:0/PGE2); PA(22:0/PGF1alpha); PA(22:0/PGF2alpha); PA(22:0/PGJ2); PA(22:0/TXB2); PA(22:1(13Z)/14:0); PA(22:1(13Z)/14:1(9Z)); PA(22:1(13Z)/15:0); PA(22:1(13Z)/16:0); PA(22:1(13Z)/16:1(9Z)); PA(22:1(13Z)/18:0); PA(22:1(13Z)/18:1(11Z)); PA(22:1(13Z)/18:1(12Z)-2OH(9,10)); PA(22:1(13Z)/18:1(12Z)-O(9S,10R)); PA(22:1(13Z)/18:1(9Z)); PA(22:1(13Z)/18:1(9Z)-O(12,13)); PA(22:1(13Z)/18:2(10E,12Z)+=O(9)); PA(22:1(13Z)/18:2(9Z,11E)+=O(13)); PA(22:1(13Z)/18:2(9Z,12Z)); PA(22:1(13Z)/18:3(10,12,15)-OH(9)); PA(22:1(13Z)/18:3(6Z,9Z,12Z)); PA(22:1(13Z)/18:3(9,11,15)-OH(13)); PA(22:1(13Z)/18:3(9Z,12Z,15Z)); PA(22:1(13Z)/18:4(6Z,9Z,12Z,15Z)); PA(22:1(13Z)/19:2(10Z,13Z)); PA(22:1(13Z)/20:0); PA(22:1(13Z)/20:1(11Z)); PA(22:1(13Z)/20:2(11Z,14Z)); PA(22:1(13Z)/20:3(5Z,11Z,14Z)-O(8,9)); PA(22:1(13Z)/20:3(5Z,8Z,11Z)); PA(22:1(13Z)/20:3(5Z,8Z,11Z)-O(14R,15S)); PA(22:1(13Z)/20:3(5Z,8Z,14Z)-O(11S,12R)); PA(22:1(13Z)/20:3(6,8,11)-OH(5)); PA(22:1(13Z)/20:3(8Z,11Z,14Z))

Protein: Phosphatidate cytidylyltransferase 1 (gene CDS1, UniProt Q92903, HMDBP00764, locus 4q21.23); also called CDP-DAG synthase 1, CDP-DG synthase 1, CDP-diacylglycerol synthase 1, CDP-diglyceride pyrophosphorylase 1, CDP-diglyceride synthase 1, CDS 1, CTP:phosphatidate cytidylyltransferase 1 (part 9 of 13)